Cardiolipin Biosynthesis CL(a-13:0/a-25:0/i-19:0/i-18:0)[rac] (SMP0425823)

Organism: Mus musculus
Category: Metabolite Pathway / Metabolic

Summary
Cardiolipin (CL) is an important component of the inner mitochondrial membrane where it constitutes about 20% of the total lipid composition. It is essential for the optimal function of numerous enzymes that are involved in mitochondrial energy metabolism (Wikipedia). Cardiolipin biosynthesis occurs mainly in the mitochondria, but there also exists an alternative synthesis route for CDP-diacylglycerol that takes place in the endoplasmic reticulum. This second route may supplement this pathway. All membrane-localized enzymes are coloured dark green in the image. First, dihydroxyacetone phosphate (or glycerone phosphate) from glycolysis is used by the cytosolic enzyme glycerol-3-phosphate dehydrogenase [NAD(+)] to synthesize sn-glycerol 3-phosphate. Second, the mitochondrial outer membrane enzyme glycerol-3-phosphate acyltransferase esterifies an acyl-group to the sn-1 position of sn-glycerol 3-phosphate to form 1-acyl-sn-glycerol 3-phosphate (lysophosphatidic acid or LPA). Third, the enzyme 1-acyl-sn-glycerol-3-phosphate acyltransferase converts LPA into phosphatidic acid (PA or 1,2-diacyl-sn-glycerol 3-phosphate) by esterifying an acyl-group to the sn-2 position of the glycerol backbone. PA is then transferred to the inner mitochondrial membrane to continue cardiolipin synthesis. Fourth, magnesium-dependent phosphatidate cytidylyltransferase catalyzes the conversion of PA into CDP-diacylglycerol. Fifth, CDP-diacylglycerol--glycerol-3-phosphate 3-phosphatidyltransferase synthesizes phosphatidylglycerophosphate (PGP). Sixth, phosphatidylglycerophosphatase and protein-tyrosine phosphatase dephosphorylates PGP to form phosphatidylglycerol (PG). Last, cardiolipin synthase catalyzes the synthesis of cardiolipin by transferring a phosphatidyl group from a second CDP-diacylglycerol to PG. It requires a divalent metal cation cofactor.

Reactions among these elements
1. Dihydroxyacetone phosphate + NADH => Glycerol 3-phosphate + NAD; catalysed by Glycerol-3-phosphate dehydrogenase [NAD(+)], cytoplasmic (Gpd1)
2. Anteisotridecanoyl-CoA + Glycerol 3-phosphate => Coenzyme A + LysoPA(a-13:0/0:0); catalysed by Glycerol-3-phosphate acyltransferase
3. LysoPA(a-13:0/0:0) + Anteisopentacosanoyl-CoA => PA(a-13:0/a-25:0) + Coenzyme A; catalysed by 1-Acyl-sn-glycerol-3-phosphate acyltransferase epsilon
4. Cytidine triphosphate + PA(a-13:0/a-25:0) => Pyrophosphate + CDP-DG(a-13:0/a-25:0); catalysed by Phosphatidate cytidylyltransferase 2
5. CDP-DG(a-13:0/a-25:0) + Glycerol 3-phosphate => PGP(a-13:0/a-25:0) + Cytidine monophosphate; catalysed by CDP-diacylglycerol--glycerol-3-phosphate 3-phosphatidyltransferase, mitochondrial

Proteins
Glycerol-3-phosphate dehydrogenase [NAD(+)], cytoplasmic (Gpd1, P13707); Glycerol-3-phosphate dehydrogenase [NAD(+)], cytoplasmic (Gpd1, Q5DTS5); 1-Acyl-sn-glycerol-3-phosphate acyltransferase epsilon (Agpat5, Q9D1E8); 1-acyl-sn-glycerol-3-phosphate acyltransferase epsilon (Agpat5, Q8CGN6); Phosphatidate cytidylyltransferase 2 (Cds2, Q99L43); Phosphatidate cytidylyltransferase 2 (Cds2, Q6NSU1); CDP-diacylglycerol--glycerol-3-phosphate 3-phosphatidyltransferase, mitochondrial (Pgs1, Q8BHF7); CDP-diacylglycerol--glycerol-3-phosphate 3-phosphatidyltransferase, mitochondrial (Pgs1, Q8R4R7); Phosphatidylglycerophosphatase and protein-tyrosine phosphatase 1 (Ptpmt1, Q66GT5); Phosphatidylglycerophosphatase and protein-tyrosine phosphatase 1 (Ptpmt1, Q9D622); Glycerol-3-phosphate acyltransferase; Cardiolipin synthase

Genes in the diagram
Gpam, Crls1

Metabolites
Anteisopentacosanoyl-CoA; Anteisotridecanoyl-CoA; CDP-DG(a-13:0/a-25:0); CDP-DG(i-19:0/i-18:0); Coenzyme A; Cytidine monophosphate; Cytidine triphosphate; Dihydroxyacetone phosphate; Glycerol 3-phosphate; Hydrogen Ion; LysoPA(a-13:0/0:0); NAD; NADH; PA(a-13:0/a-25:0); PG(16:0/16:0); PGP(a-13:0/a-25:0); Phosphate; Pyrophosphate; Water

References
PMID 3027100, PMID 3755721, PMID 3015943, PMID 1721057, PMID 16682971, PMID 16141072